De Novo Triacylglycerol Biosynthesis TG(21:0/13:0/a-25:0) (SMP0035335, PW036237)

Organism: Homo sapiens
Category: Metabolic

Reactions:
1. NADH + Dihydroxyacetone phosphate + Hydrogen Ion => NAD + Glycerol 3-phosphate; catalysed by Glycerol-3-phosphate dehydrogenase [NAD(+)], cytoplasmic (GPD1)
2. Heneicosanoyl-CoA + Glycerol 3-phosphate => Coenzyme A + LPA(21:0/0:0); catalysed by Glycerol-3-phosphate acyltransferase 1, mitochondrial (GPAM)
3. LPA(21:0/0:0) + Tridecanoyl-CoA => Coenzyme A + PA(21:0/13:0); catalysed by 1-acyl-sn-glycerol-3-phosphate acyltransferase alpha (AGPAT1)
4. Water + PA(21:0/13:0) => Phosphate + DG(21:0/13:0/0:0); catalysed by Phosphatidate phosphatase LPIN1 (LPIN1)
5. Anteisopentacosanoyl-CoA + DG(21:0/13:0/0:0) => Coenzyme A + TG(21:0/13:0/a-25:0); catalysed by Diacylglycerol O-acyltransferase 1 (DGAT1)

Linked pathways:
Glycolysis via Dihydroxyacetone phosphate

Proteins:
Glycerol-3-phosphate acyltransferase 1, mitochondrial (GPAM, Q9HCL2); Glycerol-3-phosphate dehydrogenase [NAD(+)], cytoplasmic (GPD1, P21695); 1-acyl-sn-glycerol-3-phosphate acyltransferase alpha (AGPAT1, Q99943); Diacylglycerol O-acyltransferase 1 (DGAT1, O75907); Phosphatidate phosphatase LPIN1 (LPIN1, Q14693)

Metabolites:
Anteisopentacosanoyl-CoA; Coenzyme A; DG(21:0/13:0/0:0); Dihydroxyacetone phosphate; Glycerol 3-phosphate; Heneicosanoyl-CoA; Hydrogen Ion; LPA(21:0/0:0); NAD; NADH; PA(21:0/13:0); Phosphate; TG(21:0/13:0/a-25:0); Tridecanoyl-CoA; Water

Description:
A triglyceride (TG, triacylglycerol, TAG, or triacylglyceride) is an ester derived from glycerol and three fatty acids. Triglycerides are the main constituents of body fat in humans and other animals, as well as vegetable fat. They are also present in the blood to enable the bidirectional transference of adipose fat and blood glucose from the liver, and are a major component of human skin oils. (Wikipedia) De novo biosynthesis of triglycerides is also known as the phosphatidic acid pathway, and it is mainly associated with the liver and adipose tissue. All membrane-localized enzymes are coloured dark green in the image. First, dihydroxyacetone phosphate (or glycerone phosphate) from glycolysis is used by the cytosolic enzyme glycerol-3-phosphate dehydrogenase [NAD(+)] to synthesize sn-glycerol 3-phosphate. Second, the mitochondrial outer membrane enzyme glycerol-3-phosphate acyltransferase esterifies an acyl-group to the sn-1 position of sn-glycerol 3-phosphate to form 1-acyl-sn-glycerol 3-phosphate (lysophosphatidic acid or LPA). The next three steps are localized to the endoplasmic reticulum membrane. The enzyme 1-acyl-sn-glycerol-3-phosphate acyltransferase converts LPA into phosphatidic acid (1,2-diacyl-sn-glycerol 3-phosphate) by esterifying an acyl-group to the sn-2 position of the glycerol backbone. Next, magnesium-dependent phosphatidate phosphatase catalyzes the conversion of phosphatidic acid into diacylglycerol. Last, the enzyme diacylglycerol O-acyltransferase synthesizes triacylglycerol from diacylglycerol and a fatty acyl-CoA.

References:
PMID 18238778, PMID 21873652, PMID 16214399, PMID 8944226, PMID 24549054, PMID 7772607, PMID 14702039, PMID 17974005